Tryptophan metabolism in Ligilactobacillus salivarius
Subsystem of Lactobacillus salivarius strain BCRC 14759 (Tjmoutinho/Lactobacillus), a genome-scale metabolic model of Ligilactobacillus salivarius. It holds 3 reactions and 2 genes.
The model file names no subsystems; reactions are grouped by the subsystem or pathway that their identifiers have in BiGG, VMH, KEGG or MetaCyc, so a group may be only a fragment of its pathway.

1. rxn03366, EC 1.2.1.-
   H2O + NADP + 5-(2'-Formylethyl)-4,6-dihydroxypicolinate <-> NADPH + 2 H+ + 5-(2'-Carboxyethyl)-4,6-dihydroxypicolinate  (cytosol)
   Genes: 1624__SBML_DOTqSBML_DOT__peg_._933

2. rxn03365, EC 1.2.1.-
   H2O + NAD + 5-(2'-Formylethyl)-4,6-dihydroxypicolinate <-> NADH + 2 H+ + 5-(2'-Carboxyethyl)-4,6-dihydroxypicolinate  (cytosol)
   Genes: 1624__SBML_DOTqSBML_DOT__peg_._933

3. Indole-3-acetamide amidohydrolase, EC 3.5.1.4
   H2O + Indole-3-acetamide -> NH3 + Indoleacetate  (cytosol)
   Genes: 1624__SBML_DOTqSBML_DOT__peg_._1837

Genes: 1624__SBML_DOTqSBML_DOT__peg_._933, 1624__SBML_DOTqSBML_DOT__peg_._1837